KBase model GCF_000012725.1: Carbon fixation in photosynthetic organisms
Organism: Nitrobacter winogradskyi Nb-255
5 reactions and 9 genes.
The model file names no subsystems; reactions are grouped by the subsystem or pathway that their identifiers have in BiGG, VMH, KEGG or MetaCyc, so a group may be only a fragment of its pathway.

- ATP + D-Ribulose5-phosphate ⇌ ADP + H+ + D-Ribulose 1,5-bisphosphate in the cytosol. ATP:D-ribulose-5-phosphate 1-phosphotransferase (EC 2.7.1.19), encoded by NWI_RS13990. KEGG R01523.
- H2O + CO2 + D-Ribulose 1,5-bisphosphate ⇌ 2 H+ + 2 3-Phosphoglycerate in the cytosol. 3-phospho-D-glycerate carboxy-lyase (dimerizing; D-ribulose-1,5-bisphosphate-forming) (EC 4.1.1.39), encoded by (NWI_RS10360 and NWI_RS15225) or (NWI_RS15220 and NWI_RS10355). KEGG R00024.
- Sedoheptulose 1,7-bisphosphate ⇌ Glycerone-phosphate + D-Erythrose4-phosphate in the cytosol. Sedoheptulose 1,7-bisphosphate D-glyceraldehyde-3-phosphate-lyase (EC 4.1.2.-, 4.1.2.13), encoded by NWI_RS13985 or NWI_RS14220. KEGG R01829.
- D-fructose-6-phosphate + Glyceraldehyde3-phosphate ⇌ D-Xylulose5-phosphate + D-Erythrose4-phosphate in the cytosol. D-Fructose 6-phosphate:D-glyceraldehyde-3-phosphate glycolaldehyde transferase (EC 2.2.1.1), encoded by NWI_RS14205. KEGG R01067.
- Phosphate + D-fructose-6-phosphate → H2O + Acetylphosphate + D-Erythrose4-phosphate in the cytosol. D-fructose-6-phosphate D-erythrose-4-phosphate-lyase (adding phosphate; acetyl-phosphate-forming) (EC 4.1.2.22), encoded by NWI_RS10165. KEGG R00761.

Genes: NWI_RS13990, NWI_RS13985, NWI_RS14220, NWI_RS10360, NWI_RS15225, NWI_RS15220, NWI_RS10355, NWI_RS10165, NWI_RS14205